GCA_023347275.1 (dienerlab/2026_strain_course): adenosine deoxyribonucleotides de novo biosynthesis
Organism: an organism or community that the file does not name
17 reactions and 2 genes.

reaction | equation | compartment | EC | gene rule | PMID
rxn00107_c0: ATP:2'-deoxy-5-hydroxymethylcytidine-5'-diphosphate phosphotransferase | ATP + 2'-Deoxy-5-hydroxymethylcytidine-5'-diphosphate <=> ADP + 2'-Deoxy-5-hydroxymethylcytidine-5'-triphosphate | cytosol | 2.7.4.6 | - | -
rxn00117_c0: ATP:UDP phosphotransferase | ATP + UDP <=> ADP + UTP | cytosol | 2.7.4.6 | - | -
rxn00237_c0: ATP:GDP phosphotransferase | ATP + GDP <=> ADP + GTP | cytosol | 2.7.4.6 | - | -
rxn00238_c0: ATP:nucleoside-diphosphate phosphotransferase | ATP + NDP <=> ADP + NTP | cytosol | 2.7.4.6 | - | -
rxn00409_c0: ATP:CDP phosphotransferase | ATP + CDP <=> ADP + CTP | cytosol | 2.7.4.6 | - | -
rxn00515_c0: ATP:IDP phosphotransferase | ATP + IDP <=> ADP + ITP | cytosol | 2.7.4.6 | - | -
rxn01512_c0: ATP:dTDP phosphotransferase | ATP + dTDP <=> ADP + TTP | cytosol | 2.7.4.6 | - | -
rxn02517_c0: ATP:dIDP phosphotransferase | ATP + dIDP <=> ADP + dITP | cytosol | 2.7.4.6 | - | -
rxn00839_c0: ATP:dADP phosphotransferase | ATP + dADP <=> ADP + dATP | cytosol | 2.7.4.6 | - | -
rxn01353_c0: ATP:dGDP phosphotransferase | ATP + dGDP <=> ADP + dGTP | cytosol | 2.7.4.6 | - | -
rxn01673_c0: ATP:dCDP phosphotransferase | ATP + dCDP <=> ADP + dCTP | cytosol | 2.7.4.6 | - | -
rxn01678_c0: ATP:dUDP phosphotransferase | ATP + dUDP <=> ADP + dUTP | cytosol | 2.7.4.6 | - | -
rxn05231_c0: 2'-Deoxyadenosine 5'-diphosphate:oxidized-thioredoxin 2'-oxidoreductase | ADP + trdrd => H2O + dADP + trdox | cytosol | 1.17.4.1 | CP094468_1_1899 and CP094468_1_1900 | -
rxn06641_c0: 2'-Deoxyribonucleoside diphosphate:oxidized-thioredoxin 2'-oxidoreductase | H2O + trdox + 2'-Deoxyribonucleoside diphosphate <=> trdrd + Ribonucleoside diphosphate | cytosol | 1.17.4.1 | CP094468_1_1899 and CP094468_1_1900 | -
rxn05233_c0: 2'-Deoxyguanosine 5'-diphosphate:oxidized-thioredoxin 2'-oxidoreductase | GDP + trdrd => H2O + dGDP + trdox | cytosol | 1.17.4.1 | CP094468_1_1899 and CP094468_1_1900 | -
rxn06075_c0: 2'-Deoxyuridine 5'-diphosphate:oxidized-thioredoxin 2'-oxidoreductase | UDP + trdrd => H2O + dUDP + trdox | cytosol | 1.17.4.1 | CP094468_1_1899 and CP094468_1_1900 | -
rxn06076_c0: 2'-Deoxycytidine diphosphate:oxidized-thioredoxin 2'-oxidoreductase | CDP + trdrd => H2O + dCDP + trdox | cytosol | 1.17.4.1 | CP094468_1_1899 and CP094468_1_1900 | -